Gut microbiome atlas model msp_0963c: beta-Alanine metabolism
Organism: Campylobacter hominis (metagenomic species pangenome msp_0963c)
4 reactions.
The model file names no subsystems; reactions are grouped by the subsystem or pathway that their identifiers have in BiGG, VMH, KEGG or MetaCyc, so a group may be only a fragment of its pathway.

reaction | equation | compartment | EC | gene rule | PMID
rxn00346: L-Aspartate 1-carboxy-lyase | L-Aspartate + H+ → CO2 + beta-Alanine | cytosol | 4.1.1.11, 4.1.1.15 | - | -
rxn01791: (R)-Pantoate:beta-alanine ligase (AMP-forming) | ATP + beta-Alanine + Pantoate → PPi + AMP + PAN | cytosol | 6.3.2.1 | - | -
rxn00653: beta-Aminopropion aldehyde:NAD+ oxidoreductase | H2O + NAD + 3-Aminopropanal → NADH + 2 H+ + beta-Alanine | cytosol | 1.2.1.3 | - | -
rxn00673: Propanoyl-CoA:(acceptor) 2,3-oxidoreductase | Acrylyl-CoA + FADH2 → FAD + Propionyl-CoA | cytosol | 1.3.99.3 | - | -